One subsystem of AGORA2 Solobacterium moorei F0204, a genome-scale metabolic model of Solobacterium moorei F0204, version 2.01: 137 reactions and 89 genes.

1. 2-Demethylmenaquinone 8 uptake via ABC transporter
   2-Demethylmenaquinone 8 [extracellular space] + ATP [cytosol] + H2O [cytosol] -> 2-Demethylmenaquinone 8 [cytosol] + ADP [cytosol] + H+ [cytosol] + phosphate [cytosol]

2. L-Dopa transport in via proton symport
   L-dopa [extracellular space] + H+ [extracellular space] -> L-dopa [cytosol] + H+ [cytosol]

3. L-Dopa transport in via proton symport
   5-hydroxy-L-tryptophan [extracellular space] + H+ [extracellular space] -> 5-hydroxy-L-tryptophan [cytosol] + H+ [cytosol]

4. Acetaldehyde Reversible Transport
   Acetaldehyde [extracellular space] <-> Acetaldehyde [cytosol]

5. N-Acetyl-D-glucosamine transport via PEP:Pyr PTS, EC 2.7.1.69
   N-acetyl-D-glucosamine [extracellular space] + Phosphoenolpyruvate [cytosol] -> N-acetyl-D-glucosamine 6-phosphate(2-) [cytosol] + Pyruvate [cytosol]
   Genes: (g.3055.peg.1496) and (g.3055.peg.1478 or g.3055.peg.1226) and (g.3055.peg.1478 or g.3055.peg.1226)

6. acetate transporter
   Acetate [extracellular space] <-> Acetate [cytosol]

7. L-alanyl-L-aspartate transport via ABC system
   L-alanyl-L-aspartate [extracellular space] + ATP [cytosol] + H2O [cytosol] -> ADP [cytosol] + L-alanyl-L-aspartate [cytosol] + H+ [cytosol] + phosphate [cytosol]
   Genes: ((g.3055.peg.1053 or g.3055.peg.438)) or ((g.3055.peg.754 or g.3055.peg.1400)) or ((g.3055.peg.1843 or g.3055.peg.289)) or ((g.3055.peg.1038 or g.3055.peg.1815 or g.3055.peg.511))

8. L-alanyl-L-glutamine transport via ABC system
   L-alanyl-L-glutamine [extracellular space] + ATP [cytosol] + H2O [cytosol] -> ADP [cytosol] + L-alanyl-L-glutamine [cytosol] + H+ [cytosol] + phosphate [cytosol]
   Genes: ((g.3055.peg.1053 or g.3055.peg.438)) or ((g.3055.peg.1400 or g.3055.peg.754)) or ((g.3055.peg.289 or g.3055.peg.1843)) or ((g.3055.peg.1038 or g.3055.peg.511 or g.3055.peg.1815))

9. L-alanyl-L-glutamate transport via ABC system
   L-alanyl-L-glutamate [extracellular space] + ATP [cytosol] + H2O [cytosol] -> ADP [cytosol] + L-alanyl-L-glutamate [cytosol] + H+ [cytosol] + phosphate [cytosol]
   Genes: ((g.3055.peg.438 or g.3055.peg.1053)) or ((g.3055.peg.754 or g.3055.peg.1400)) or ((g.3055.peg.289 or g.3055.peg.1843)) or ((g.3055.peg.511 or g.3055.peg.1815 or g.3055.peg.1038))

10. L-alanylglycine transport via ABC system
   L-alanylglycine [extracellular space] + ATP [cytosol] + H2O [cytosol] -> ADP [cytosol] + L-alanylglycine [cytosol] + H+ [cytosol] + phosphate [cytosol]
   Genes: ((g.3055.peg.1053 or g.3055.peg.438)) or ((g.3055.peg.1400 or g.3055.peg.754)) or ((g.3055.peg.289 or g.3055.peg.1843)) or ((g.3055.peg.1038 or g.3055.peg.511 or g.3055.peg.1815))

11. L-alanyl-L-histidine transport via ABC system
   L-alanyl-L-histidine [extracellular space] + ATP [cytosol] + H2O [cytosol] -> ADP [cytosol] + L-alanyl-L-histidine [cytosol] + H+ [cytosol] + phosphate [cytosol]
   Genes: ((g.3055.peg.1053 or g.3055.peg.438)) or ((g.3055.peg.754 or g.3055.peg.1400)) or ((g.3055.peg.1843 or g.3055.peg.289)) or ((g.3055.peg.1038 or g.3055.peg.1815 or g.3055.peg.511))

12. L-alanyl-L-leucine transport via ABC system
   L-alanyl-L-leucine [extracellular space] + ATP [cytosol] + H2O [cytosol] -> ADP [cytosol] + L-alanyl-L-leucine [cytosol] + H+ [cytosol] + phosphate [cytosol]
   Genes: ((g.3055.peg.438 or g.3055.peg.1053)) or ((g.3055.peg.754 or g.3055.peg.1400)) or ((g.3055.peg.289 or g.3055.peg.1843)) or ((g.3055.peg.1815 or g.3055.peg.511 or g.3055.peg.1038))

13. L-alanyl-L-threonine transport via ABC system
   L-alanyl-L-threonine [extracellular space] + ATP [cytosol] + H2O [cytosol] -> ADP [cytosol] + L-alanyl-L-threonine [cytosol] + H+ [cytosol] + phosphate [cytosol]
   Genes: ((g.3055.peg.438 or g.3055.peg.1053)) or ((g.3055.peg.1400 or g.3055.peg.754)) or ((g.3055.peg.1843 or g.3055.peg.289)) or ((g.3055.peg.1038 or g.3055.peg.1815 or g.3055.peg.511))

14. L-Alanine Reversible Transport via Proton Symport
   L-alanine [extracellular space] + H+ [extracellular space] <-> L-alanine [cytosol] + H+ [cytosol]

15. arbutin transport via PEP:Pyr PTS
   Arbutin [extracellular space] + Phosphoenolpyruvate [cytosol] -> Arbutin 6-phosphate [cytosol] + Pyruvate [cytosol]
   Genes: (g.3055.peg.52 or g.3055.peg.1313) and (g.3055.peg.1496) and (g.3055.peg.52 or g.3055.peg.1313) and (g.3055.peg.52 or g.3055.peg.1313)

16. L-arabinose transport via ABC system, EC 3.6.3.17
   L-arabinose [extracellular space] + ATP [cytosol] + H2O [cytosol] -> ADP [cytosol] + L-arabinose [cytosol] + H+ [cytosol] + phosphate [cytosol]
   Genes: g.3055.peg.334 or g.3055.peg.904

17. L arginine transport in via proton symport
   L-arginine [extracellular space] + H+ [extracellular space] -> L-arginine [cytosol] + H+ [cytosol]

18. Y+Lat2 Utilized Transport
   L-arginine [extracellular space] + Ornithine [cytosol] <-> L-arginine [cytosol] + Ornithine [extracellular space]
   Genes: 706433.3.277.peg

19. arsenobetaine transport in via proton symport
   Arsenobetaine [extracellular space] + H+ [extracellular space] <-> Arsenobetaine [cytosol] + H+ [cytosol]
   Genes: g.3055.peg.937

20. arsenite transport via diffusion
   arsenite [extracellular space] <-> arsenite [cytosol]
   Genes: g.3055.peg.1320

21. Arsenate transport via permease
   arsenate [extracellular space] <-> arsenate [cytosol]
   Genes: g.3055.peg.1320

22. Butyrate Transport via Proton Symport, Reversible
   Butyrate [extracellular space] + H+ [extracellular space] <-> Butyrate [cytosol] + H+ [cytosol]

23. Calcium transport via proton antiport, irreversible
   calcium(2+) [extracellular space] + H+ [cytosol] -> calcium(2+) [cytosol] + H+ [extracellular space]

24. Cob(1)alamin transport via ABC system, EC 3.6.3.33
   ATP [cytosol] + Cob(I)alamin [extracellular space] + H2O [cytosol] -> ADP [cytosol] + Cob(I)alamin [cytosol] + H+ [cytosol] + phosphate [cytosol]
   Genes: (g.3055.peg.1886) and (g.3055.peg.1654) and (g.3055.peg.1100)

25. Cob(II)alamin transport via ABC system
   ATP [cytosol] + Cob(II)alamin [extracellular space] + H2O [cytosol] -> ADP [cytosol] + Cob(II)alamin [cytosol] + H+ [cytosol] + phosphate [cytosol]
   Genes: (g.3055.peg.1100) and (g.3055.peg.1654) and (g.3055.peg.1886)

26. cadmium transport out via ABC system, EC 3.6.3.3, 3.6.3.46
   ATP [cytosol] + Cadmium [cytosol] + H2O [cytosol] -> ADP [cytosol] + Cadmium [extracellular space] + H+ [cytosol] + phosphate [cytosol]
   Genes: g.3055.peg.1767 or g.3055.peg.557

27. cellobiose transport via PEPPyr PTS
   cellobiose [extracellular space] + Phosphoenolpyruvate [cytosol] -> 6-Phospho-beta-D-glucosyl-(1,4)-D-glucose [cytosol] + Pyruvate [cytosol]
   Genes: ((g.3055.peg.898 or g.3055.peg.430) and (g.3055.peg.588 or g.3055.peg.63 or g.3055.peg.663)) or ((g.3055.peg.864 or g.3055.peg.251))

28. L-cysteinylglycine transport via ABC system
   ATP [cytosol] + L-cysteinylglycine [extracellular space] + H2O [cytosol] -> ADP [cytosol] + L-cysteinylglycine [cytosol] + H+ [cytosol] + phosphate [cytosol]
   Genes: ((g.3055.peg.1053 or g.3055.peg.438)) or ((g.3055.peg.754 or g.3055.peg.1400)) or ((g.3055.peg.289 or g.3055.peg.1843)) or ((g.3055.peg.1815 or g.3055.peg.511 or g.3055.peg.1038))

29. CO2 Transporter via Diffusion
   CO2 [extracellular space] <-> CO2 [cytosol]

30. cobalt transport in/out via permease (no H+)
   Co2+ [cytosol] <-> Co2+ [extracellular space]

31. chromate transport out via proton antiport
   chromate [cytosol] + H+ [extracellular space] <-> chromate [extracellular space] + H+ [cytosol]
   Genes: g.3055.peg.1818

32. Cytidine Transport in via Proton Symport, Reversible
   Cytidine [extracellular space] + H+ [extracellular space] <-> Cytidine [cytosol] + H+ [cytosol]

33. M-diaminopimelic acid ABC transport
   meso-2,6-Diaminoheptanedioate [extracellular space] + ATP [cytosol] + H2O [cytosol] -> meso-2,6-Diaminoheptanedioate [cytosol] + ADP [cytosol] + H+ [cytosol] + phosphate [cytosol]

34. Gemcitabine (2,2-difluorodeoxycytidine) Purine nucleoside ABC transporter
   ATP [cytosol] + Gemcitabine [extracellular space] + H2O [cytosol] -> ADP [cytosol] + Gemcitabine [cytosol] + H+ [cytosol] + phosphate [cytosol]

35. 2,2-Difluorodeoxyuridine export
   2,2-Difluorodeoxyuridine [cytosol] -> 2,2-Difluorodeoxyuridine [extracellular space]

36. Dopamine transport out via proton symport
   Dopamine [cytosol] + H+ [cytosol] -> Dopamine [extracellular space] + H+ [extracellular space]

37. Deoxyribose transport via ABC system
   ATP [cytosol] + 2-deoxy-D-ribose [extracellular space] + H2O [cytosol] -> ADP [cytosol] + 2-deoxy-D-ribose [cytosol] + H+ [cytosol] + phosphate [cytosol]
   Genes: (g.3055.peg.1796 or g.3055.peg.1922) and (g.3055.peg.1372 or g.3055.peg.1472)

38. D-Lactate Transport via Proton Symport
   H+ [extracellular space] + D-lactate [extracellular space] <-> H+ [cytosol] + D-lactate [cytosol]

39. ethanol reversible transport via proton symport
   Ethanol [extracellular space] + H+ [extracellular space] <-> Ethanol [cytosol] + H+ [cytosol]

40. iron (II) transport via ABC system
   ATP [cytosol] + Fe2+ [extracellular space] + H2O [cytosol] -> ADP [cytosol] + Fe2+ [cytosol] + H+ [cytosol] + phosphate [cytosol]
   Genes: g.3055.peg.1820

41. iron (III) transport via ABC system, EC 3.6.3.30
   ATP [cytosol] + Fe3+ [extracellular space] + H2O [cytosol] -> ADP [cytosol] + Fe3+ [cytosol] + H+ [cytosol] + phosphate [cytosol]

42. formate transport via diffusion
   Formate [extracellular space] <-> Formate [cytosol]

43. D-fructose transport via PEP:Pyr PTS
   D-Fructose [extracellular space] + Phosphoenolpyruvate [cytosol] -> D-Fructose 1-phosphate [cytosol] + Pyruvate [cytosol]
   Genes: (g.3055.peg.1496) and (g.3055.peg.1463) and (g.3055.peg.1463) and (g.3055.peg.1463)

44. Galactitol transport via PEP:Pyr PTS
   galactitol [extracellular space] + Phosphoenolpyruvate [cytosol] -> Galactitol 1-phosphate [cytosol] + Pyruvate [cytosol]
   Genes: (g.3055.peg.1544) and (g.3055.peg.1496) and (g.3055.peg.1625)

45. D-galactose transport via ABC system, EC 3.6.3.17
   ATP [cytosol] + D-Galactose [extracellular space] + H2O [cytosol] -> ADP [cytosol] + D-Galactose [cytosol] + H+ [cytosol] + phosphate [cytosol]
   Genes: (g.3055.peg.17) and (g.3055.peg.606)

46. D-glucosamine transport via PEP:Pyr PTS
   D-Glucosamine [extracellular space] + Phosphoenolpyruvate [cytosol] -> D-Glucosamine 6-phosphate [cytosol] + Pyruvate [cytosol]
   Genes: g.3055.peg.1496

47. D-glucose transport via ABC system, EC 3.6.3.17
   ATP [cytosol] + D-glucose [extracellular space] + H2O [cytosol] -> ADP [cytosol] + D-glucose [cytosol] + H+ [cytosol] + phosphate [cytosol]
   Genes: g.3055.peg.904 or g.3055.peg.334

48. D-glucose transport via PEP:Pyr PTS
   D-glucose [extracellular space] + Phosphoenolpyruvate [cytosol] -> D-Glucose 6-phosphate [cytosol] + Pyruvate [cytosol]
   Genes: ((g.3055.peg.755) and (g.3055.peg.707 or g.3055.peg.755) and (g.3055.peg.755)) or ((g.3055.peg.1496) and (g.3055.peg.755) and (g.3055.peg.755) and (g.3055.peg.707 or g.3055.peg.755)) or ((g.3055.peg.1419 or g.3055.peg.776) and (g.3055.peg.1419 or g.3055.peg.776))

49. Glycyl-L-asparagine transport via ABC system
   ATP [cytosol] + Glycyl-L-asparagine [extracellular space] + H2O [cytosol] -> ADP [cytosol] + Glycyl-L-asparagine [cytosol] + H+ [cytosol] + phosphate [cytosol]
   Genes: ((g.3055.peg.438 or g.3055.peg.1053)) or ((g.3055.peg.1400 or g.3055.peg.754)) or ((g.3055.peg.1843 or g.3055.peg.289)) or ((g.3055.peg.511 or g.3055.peg.1815 or g.3055.peg.1038))

50. Glycyl-L-aspartate transport via ABC system
   ATP [cytosol] + Glycyl-L-aspartate [extracellular space] + H2O [cytosol] -> ADP [cytosol] + Glycyl-L-aspartate [cytosol] + H+ [cytosol] + phosphate [cytosol]
   Genes: ((g.3055.peg.438 or g.3055.peg.1053)) or ((g.3055.peg.1400 or g.3055.peg.754)) or ((g.3055.peg.1843 or g.3055.peg.289)) or ((g.3055.peg.1038 or g.3055.peg.511 or g.3055.peg.1815))

51. Glycine betaine transport via proton symport, reversible
   glycine betaine [extracellular space] + H+ [extracellular space] <-> glycine betaine [cytosol] + H+ [cytosol]
   Genes: g.3055.peg.937

52. Gly-Cys ABC transporter
   ATP [cytosol] + Gly-Cys [extracellular space] + H2O [cytosol] -> ADP [cytosol] + Gly-Cys [cytosol] + H+ [cytosol] + phosphate [cytosol]
   Genes: ((g.3055.peg.438 or g.3055.peg.1053)) or ((g.3055.peg.754 or g.3055.peg.1400)) or ((g.3055.peg.289 or g.3055.peg.1843)) or ((g.3055.peg.511 or g.3055.peg.1815 or g.3055.peg.1038))

53. Glycyl-L-glutamine transport via ABC system
   ATP [cytosol] + Glycyl-L-glutamine [extracellular space] + H2O [cytosol] -> ADP [cytosol] + Glycyl-L-glutamine [cytosol] + H+ [cytosol] + phosphate [cytosol]
   Genes: ((g.3055.peg.438 or g.3055.peg.1053)) or ((g.3055.peg.1400 or g.3055.peg.754)) or ((g.3055.peg.1843 or g.3055.peg.289)) or ((g.3055.peg.1038 or g.3055.peg.511 or g.3055.peg.1815))

54. Glycyl-L-glutamate transport via ABC system
   ATP [cytosol] + Glycyl-L-glutamate [extracellular space] + H2O [cytosol] -> ADP [cytosol] + Glycyl-L-glutamate [cytosol] + H+ [cytosol] + phosphate [cytosol]
   Genes: ((g.3055.peg.1053 or g.3055.peg.438)) or ((g.3055.peg.1400 or g.3055.peg.754)) or ((g.3055.peg.289 or g.3055.peg.1843)) or ((g.3055.peg.1815 or g.3055.peg.511 or g.3055.peg.1038))

55. Transport of Glycylleucine by the Apical Pept1 Amino Acid Transporters
   Glycylleucine [extracellular space] + H+ [extracellular space] -> Glycylleucine [cytosol] + H+ [cytosol]
   Genes: ((g.3055.peg.438 or g.3055.peg.1053)) or ((g.3055.peg.1400 or g.3055.peg.754)) or ((g.3055.peg.1843 or g.3055.peg.289)) or ((g.3055.peg.1038 or g.3055.peg.511 or g.3055.peg.1815))

56. Glycyl-L-methionine transport via ABC system
   ATP [cytosol] + Glycyl-L-methionine [extracellular space] + H2O [cytosol] -> ADP [cytosol] + Glycyl-L-methionine [cytosol] + H+ [cytosol] + phosphate [cytosol]
   Genes: ((g.3055.peg.438 or g.3055.peg.1053)) or ((g.3055.peg.754 or g.3055.peg.1400)) or ((g.3055.peg.1843 or g.3055.peg.289)) or ((g.3055.peg.1815 or g.3055.peg.511 or g.3055.peg.1038))

57. Glycyl-L-phenylalanine transport via ABC system
   ATP [cytosol] + Glycylphenylalanine [extracellular space] + H2O [cytosol] -> ADP [cytosol] + Glycylphenylalanine [cytosol] + H+ [cytosol] + phosphate [cytosol]
   Genes: ((g.3055.peg.1053 or g.3055.peg.438)) or ((g.3055.peg.1400 or g.3055.peg.754)) or ((g.3055.peg.289 or g.3055.peg.1843)) or ((g.3055.peg.511 or g.3055.peg.1815 or g.3055.peg.1038))

58. Glycyl-L-proline transport via ABC system
   ATP [cytosol] + Glycylproline [extracellular space] + H2O [cytosol] -> ADP [cytosol] + Glycylproline [cytosol] + H+ [cytosol] + phosphate [cytosol]
   Genes: ((g.3055.peg.438 or g.3055.peg.1053)) or ((g.3055.peg.754 or g.3055.peg.1400)) or ((g.3055.peg.289 or g.3055.peg.1843)) or ((g.3055.peg.1815 or g.3055.peg.511 or g.3055.peg.1038))

59. Glycyl-L-tyrosine transport via ABC system
   ATP [cytosol] + Glycyl-L-tyrosine [extracellular space] + H2O [cytosol] -> ADP [cytosol] + Glycyl-L-tyrosine [cytosol] + H+ [cytosol] + phosphate [cytosol]
   Genes: ((g.3055.peg.1053 or g.3055.peg.438)) or ((g.3055.peg.754 or g.3055.peg.1400)) or ((g.3055.peg.289 or g.3055.peg.1843)) or ((g.3055.peg.511 or g.3055.peg.1815 or g.3055.peg.1038))

60. guanine transport in via proton symport
   Guanine [extracellular space] + H+ [extracellular space] -> Guanine [cytosol] + H+ [cytosol]

61. H2O Transport via Diffusion
   H2O [extracellular space] <-> H2O [cytosol]

62. Heme transport via ABC system, EC 3.6.3.41
   ATP [cytosol] + H2O [cytosol] + Protoheme [extracellular space] -> ADP [cytosol] + H+ [cytosol] + Protoheme [cytosol] + phosphate [cytosol]

63. Mercury (Hg+2) ABC transporter
   ATP [cytosol] + H2O [cytosol] + Hg2+ [cytosol] -> ADP [cytosol] + H+ [cytosol] + Hg2+ [extracellular space] + phosphate [cytosol]
   Genes: g.3055.peg.1767 or g.3055.peg.557

64. L-histidine reversible transport via proton symport
   H+ [extracellular space] + L-histidine [extracellular space] <-> H+ [cytosol] + L-histidine [cytosol]

65. Hypoxanthine transport irreversible
   Hypoxanthine [extracellular space] -> Hypoxanthine [cytosol]
   Genes: g.3055.peg.265

66. L-isoleucine transport via ABC system
   ATP [cytosol] + H2O [cytosol] + L-isoleucine [extracellular space] -> ADP [cytosol] + H+ [cytosol] + L-isoleucine [cytosol] + phosphate [cytosol]
   Genes: 706433.3.940_22.peg or 706433.3.941_23.peg or 706433.3.942_26.peg or 706433.3.943_25.peg or 706433.3.944_24.peg

67. L-isoleucine reversible transport via proton symport
   H+ [extracellular space] + L-isoleucine [extracellular space] <-> H+ [cytosol] + L-isoleucine [cytosol]
   Genes: ((g.3055.peg.1445)) or ((g.3055.peg.788))

68. L-leucine transport via ABC system
   ATP [cytosol] + H2O [cytosol] + L-leucine [extracellular space] -> ADP [cytosol] + H+ [cytosol] + L-leucine [cytosol] + phosphate [cytosol]
   Genes: 706433.3.940_22.peg or 706433.3.941_23.peg or 706433.3.942_26.peg or 706433.3.943_25.peg or 706433.3.944_24.peg

69. L-leucine reversible transport via proton symport
   H+ [extracellular space] + L-leucine [extracellular space] <-> H+ [cytosol] + L-leucine [cytosol]
   Genes: ((g.3055.peg.1445)) or ((g.3055.peg.788))

70. L-Lactate Reversible Transport via Proton Symport
   H+ [extracellular space] + L-lactate [extracellular space] <-> H+ [cytosol] + L-lactate [cytosol]

71. maltohexaose transport via ABC system
   ATP [cytosol] + H2O [cytosol] + Maltohexaose [extracellular space] -> ADP [cytosol] + H+ [cytosol] + Maltohexaose [cytosol] + phosphate [cytosol]
   Genes: ((g.3055.peg.862)) or ((g.3055.peg.721)) or ((g.3055.peg.844))

72. Maltotriose transport via ABC system, EC 3.6.3
   ATP [cytosol] + H2O [cytosol] + maltotriose [extracellular space] -> ADP [cytosol] + H+ [cytosol] + maltotriose [cytosol] + phosphate [cytosol]
   Genes: (g.3055.peg.721) and (g.3055.peg.844) and (g.3055.peg.862)

73. maltose transport via ABC system, EC 3.6.3.19
   ATP [cytosol] + H2O [cytosol] + Maltose [extracellular space] -> ADP [cytosol] + H+ [cytosol] + Maltose [cytosol] + phosphate [cytosol]
   Genes: ((g.3055.peg.904 or g.3055.peg.334)) or ((g.3055.peg.862) and (g.3055.peg.844) and (g.3055.peg.721))

74. maltose transport via PEP:Pyr PTS
   Maltose [extracellular space] + Phosphoenolpyruvate [cytosol] -> Maltose 6-phosphate [cytosol] + Pyruvate [cytosol]
   Genes: (g.3055.peg.1496) and (g.3055.peg.776 or g.3055.peg.1419) and (g.3055.peg.1419 or g.3055.peg.776)

75. mannotriose transport via ABC transporter
   ATP [cytosol] + H2O [cytosol] + mannotriose (beta-1,4) [extracellular space] -> ADP [cytosol] + H+ [cytosol] + mannotriose (beta-1,4) [cytosol] + phosphate [cytosol]

76. D-mannose transport via PEP:Pyr PTS
   D-Mannose [extracellular space] + Phosphoenolpyruvate [cytosol] -> D-Mannose 6-phosphate [cytosol] + Pyruvate [cytosol]
   Genes: ((g.3055.peg.1043 or g.3055.peg.1334 or g.3055.peg.445 or g.3055.peg.376)) or ((g.3055.peg.1496) and (g.3055.peg.1890 or g.3055.peg.1238) and (g.3055.peg.1238 or g.3055.peg.320 or g.3055.peg.1827 or g.3055.peg.205 or g.3055.peg.1253) and (g.3055.peg.1238 or g.3055.peg.1260 or g.3055.peg.1159 or g.3055.peg.101))

77. Melibiose transport in via symport, reversible
   H+ [extracellular space] + Melibiose [extracellular space] <-> H+ [cytosol] + Melibiose [cytosol]
   Genes: g.3055.peg.978

78. L-methionyl-L-alanine transport via ABC system
   ATP [cytosol] + H2O [cytosol] + L-methionyl-L-alanine [extracellular space] -> ADP [cytosol] + H+ [cytosol] + L-methionyl-L-alanine [cytosol] + phosphate [cytosol]
   Genes: ((g.3055.peg.438 or g.3055.peg.1053)) or ((g.3055.peg.1400 or g.3055.peg.754)) or ((g.3055.peg.289 or g.3055.peg.1843)) or ((g.3055.peg.511 or g.3055.peg.1815 or g.3055.peg.1038))

79. D-methionine transport via ABC system
   ATP [cytosol] + H2O [cytosol] + D-Methionine [extracellular space] -> ADP [cytosol] + H+ [cytosol] + D-Methionine [cytosol] + phosphate [cytosol]
   Genes: (g.3055.peg.824) and (g.3055.peg.780)

80. L-methionine S-oxide transport via ABC system
   ATP [cytosol] + H2O [cytosol] + L-Methionine Sulfoxide [extracellular space] -> ADP [cytosol] + H+ [cytosol] + L-Methionine Sulfoxide [cytosol] + phosphate [cytosol]
   Genes: (g.3055.peg.824) and (g.3055.peg.780)

81. L-methionine R-oxide transport via ABC system
   ATP [cytosol] + H2O [cytosol] + L-methionine-R-sulfoxide [extracellular space] -> ADP [cytosol] + H+ [cytosol] + L-methionine-R-sulfoxide [cytosol] + phosphate [cytosol]
   Genes: (g.3055.peg.824) and (g.3055.peg.780)

82. L-methionine reversible transport via proton symport
   H+ [extracellular space] + L-methionine [extracellular space] <-> H+ [cytosol] + L-methionine [cytosol]
   Genes: 706433.3.812.peg

83. magnesium transport via ABC system, EC 3.6.3.2
   ATP [cytosol] + H2O [cytosol] + magnesium [extracellular space] -> ADP [cytosol] + H+ [cytosol] + magnesium [cytosol] + phosphate [cytosol]

84. Menaquinone Secretion/ Uptake (Menaquinone 8)
   Menaquinone 8 [cytosol] <-> Menaquinone 8 [extracellular space]

85. mannitol transport via PEP:Pyr PTS
   D-Mannitol [extracellular space] + Phosphoenolpyruvate [cytosol] -> D-Mannitol 1-phosphate [cytosol] + Pyruvate [cytosol]
   Genes: g.3055.peg.1496

86. manganese transport via ABC system, EC 3.6.3.35
   ATP [cytosol] + H2O [cytosol] + Mn2+ [extracellular space] -> ADP [cytosol] + H+ [cytosol] + Mn2+ [cytosol] + phosphate [cytosol]
   Genes: (g.3055.peg.1618) and (g.3055.peg.1379)

87. Nicotinic acid transport by proton symport reversible
   H+ [cytosol] + Nicotinate [cytosol] <-> H+ [extracellular space] + Nicotinate [extracellular space]

88. Transport of Ammonium ion, EC 3.2.1.18
   Ammonium [extracellular space] <-> Ammonium [cytosol]

89. O2 Transport (Diffusion)
   O2 [extracellular space] <-> O2 [cytosol]

90. Fatty Acid Transport via Diffusion
   octadecanoate (n-C18:0) [extracellular space] <-> octadecanoate (n-C18:0) [cytosol]

91. Lead (Pb+2) ABC transporter
   ATP [cytosol] + H2O [cytosol] + Lead [cytosol] -> ADP [cytosol] + H+ [cytosol] + Lead [extracellular space] + phosphate [cytosol]
   Genes: g.3055.peg.1767 or g.3055.peg.557

92. L-phenylalanine reversible transport via proton symport
   H+ [extracellular space] + L-phenylalanine [extracellular space] <-> H+ [cytosol] + L-phenylalanine [cytosol]

93. phosphate transport via ABC system, EC 3.6.3.27
   ATP [cytosol] + H2O [cytosol] + phosphate [extracellular space] -> ADP [cytosol] + H+ [cytosol] + 2 phosphate [cytosol]

94. PIt7ir
   3 Sodium [extracellular space] + phosphate [extracellular space] -> 3 Sodium [cytosol] + phosphate [cytosol]
   Genes: g.3055.peg.1570

95. Pantothenate transport via ECF transporter
   ATP [cytosol] + H2O [cytosol] + (R)-Pantothenate [extracellular space] -> ADP [cytosol] + H+ [cytosol] + phosphate [cytosol] + (R)-Pantothenate [cytosol]

96. L-Proline Reversible Transport via Proton Symport
   H+ [extracellular space] + L-proline [extracellular space] <-> H+ [cytosol] + L-proline [cytosol]

97. Pyridoxamine transport via ECF transporter
   ATP [cytosol] + H2O [cytosol] + Pyridoxamine [extracellular space] -> ADP [cytosol] + H+ [cytosol] + phosphate [cytosol] + Pyridoxamine [cytosol]

98. Pyridoxine transport via ECF transporter
   ATP [cytosol] + H2O [cytosol] + Pyridoxine [extracellular space] -> ADP [cytosol] + H+ [cytosol] + phosphate [cytosol] + Pyridoxine [cytosol]
   Genes: 706433.3.107_18.peg

99. Pyridoxal transport via ECF transporter
   ATP [cytosol] + H2O [cytosol] + Pyridoxal [extracellular space] -> ADP [cytosol] + H+ [cytosol] + phosphate [cytosol] + Pyridoxal [cytosol]

100. Ubiquinone-8 uptake via ABC transporter
   ATP [cytosol] + H2O [cytosol] + Ubiquinone-8 [extracellular space] -> ADP [cytosol] + H+ [cytosol] + phosphate [cytosol] + Ubiquinone-8 [cytosol]

101. riboflavin transport in via proton symport reversible
   H+ [extracellular space] + Riboflavin [extracellular space] <-> H+ [cytosol] + Riboflavin [cytosol]
   Genes: g.3055.peg.1404

102. salicin transport via PEP:Pyr PTS
   Phosphoenolpyruvate [cytosol] + Salicin [extracellular space] -> Pyruvate [cytosol] + Salicin 6-phosphate [cytosol]
   Genes: (g.3055.peg.1313 or g.3055.peg.52) and (g.3055.peg.1496) and (g.3055.peg.1313 or g.3055.peg.52) and (g.3055.peg.1313 or g.3055.peg.52)

103. D sorbitol transport via PEPPyr PTS
   Phosphoenolpyruvate [cytosol] + D-glucitol [extracellular space] -> Pyruvate [cytosol] + D-Sorbitol 6-phosphate [cytosol]
   Genes: g.3055.peg.1496

104. L-serine reversible transport via proton symport
   H+ [extracellular space] + L-serine [extracellular space] <-> H+ [cytosol] + L-serine [cytosol]

105. Siroheme transport via ABC system
   ATP [cytosol] + H2O [cytosol] + Siroheme [extracellular space] -> ADP [cytosol] + H+ [cytosol] + phosphate [cytosol] + Siroheme [cytosol]

106. sulfate transport in via proton symport
   H+ [extracellular space] + sulfate [extracellular space] <-> H+ [cytosol] + sulfate [cytosol]

107. spermidine transport via ABC system, EC 3.6.3.31
   ATP [cytosol] + H2O [cytosol] + Spermidine [extracellular space] -> ADP [cytosol] + H+ [cytosol] + phosphate [cytosol] + Spermidine [cytosol]

108. Dopamine transport out via proton symport
   H+ [cytosol] + Serotonin [cytosol] -> H+ [extracellular space] + Serotonin [extracellular space]

109. stachyose transport via ABC system (import)
   ATP [cytosol] + H2O [cytosol] + Stachyose [extracellular space] -> ADP [cytosol] + H+ [cytosol] + phosphate [cytosol] + Stachyose [cytosol]

110. succinate transport via proton symport
   H+ [extracellular space] + Succinate [extracellular space] <-> H+ [cytosol] + Succinate [cytosol]

111. sucrose transport via PEP:Pyr PTS, EC 2.7.1.69
   Phosphoenolpyruvate [cytosol] + Sucrose [extracellular space] -> Pyruvate [cytosol] + Sucrose 6-phosphate [cytosol]
   Genes: (g.3055.peg.1496) and (g.3055.peg.369) and (g.3055.peg.369)

112. taurine transport via ABC system, EC 3.6.3.36
   ATP [cytosol] + H2O [cytosol] + Taurine [extracellular space] -> ADP [cytosol] + H+ [cytosol] + phosphate [cytosol] + Taurine [cytosol]
   Genes: g.3055.peg.1263

113. Thymidine Transport in via Proton Symport Reversible
   H+ [extracellular space] + Thymidine [extracellular space] <-> H+ [cytosol] + Thymidine [cytosol]

114. thiamine transport via ABC system
   ATP [cytosol] + H2O [cytosol] + Thiamin [extracellular space] -> ADP [cytosol] + H+ [cytosol] + phosphate [cytosol] + Thiamin [cytosol]
   Genes: 706433.3.80.peg

115. trehalose transport via PEP:Pyr PTS, EC 2.7.1.69
   Phosphoenolpyruvate [cytosol] + Trehalose [extracellular space] -> Pyruvate [cytosol] + alpha,alpha-Trehalose 6-phosphate [cytosol]
   Genes: g.3055.peg.1496

116. L-tryptophan reversible transport via proton symport
   H+ [extracellular space] + L-tryptophan [extracellular space] <-> H+ [cytosol] + L-tryptophan [cytosol]

117. Tryptamine transport out via proton symport
   H+ [cytosol] + Tryptamine [cytosol] -> H+ [extracellular space] + Tryptamine [extracellular space]

118. L-tyrosine reversible transport via proton symport
   H+ [extracellular space] + L-tyrosine [extracellular space] <-> H+ [cytosol] + L-tyrosine [cytosol]

119. uracil transport in via proton symport
   H+ [extracellular space] + uracil [extracellular space] -> H+ [cytosol] + uracil [cytosol]
   Genes: g.3055.peg.1532

120. L-valine transport via ABC system
   ATP [cytosol] + H2O [cytosol] + L-valine [extracellular space] -> ADP [cytosol] + H+ [cytosol] + phosphate [cytosol] + L-valine [cytosol]
   Genes: 706433.3.940_22.peg or 706433.3.941_23.peg or 706433.3.942_26.peg or 706433.3.943_25.peg or 706433.3.944_24.peg

121. L-valine reversible transport via proton symport
   H+ [extracellular space] + L-valine [extracellular space] <-> H+ [cytosol] + L-valine [cytosol]
   Genes: ((g.3055.peg.1445)) or ((g.3055.peg.788))

122. zinc transport via ABC system, EC 3.6.3.5
   ATP [cytosol] + H2O [cytosol] + Zinc [extracellular space] -> ADP [cytosol] + H+ [cytosol] + phosphate [cytosol] + Zinc [cytosol]
   Genes: (g.3055.peg.1086) and (g.3055.peg.1538) and (g.3055.peg.1214)

123. Major Facilitator(MFS) TCDB:2.A.1.14.6
   Chloride [extracellular space] <-> Chloride [cytosol]

124. 7-Aminoclonazepam transport, reversible, hypothetical reaction
   7-Aminoclonazepam [extracellular space] <-> 7-Aminoclonazepam [cytosol]

125. 7-Amino Nitrozepam transport, reversible, hypothetical reaction
   7-Amino Nitrozepam [extracellular space] <-> 7-Amino Nitrozepam [cytosol]

126. Chloramphenicol transport, reversible, hypothetical reaction
   Chloramphenicol [extracellular space] <-> Chloramphenicol [cytosol]

127. Clonazepam transport, reversible, hypothetical reaction
   Clonazepam [extracellular space] <-> Clonazepam [cytosol]

128. Nitrosochloramphenicol transport, reversible, hypothetical reaction
   Nitrosochloramphenicol [extracellular space] <-> Nitrosochloramphenicol [cytosol]

129. Nitrazepam transport, reversible, hypothetical reaction
   Nitrazepam, Benzalin, Neozepam [extracellular space] <-> Nitrazepam, Benzalin, Neozepam [cytosol]

130. Copper transport via ABC system, EC 3.6.3.4
   ATP [cytosol] + Cu2+ [extracellular space] + H2O [cytosol] -> ADP [cytosol] + Cu2+ [cytosol] + H+ [cytosol] + phosphate [cytosol]
   Genes: g.3055.peg.1767 or g.3055.peg.557

131. Copper export via ATPase, EC 3.6.3, 3.6.3.4
   ATP [cytosol] + Cu2+ [cytosol] + H2O [cytosol] -> ADP [cytosol] + Cu2+ [extracellular space] + H+ [cytosol] + phosphate [cytosol]
   Genes: g.3055.peg.1767 or g.3055.peg.557

132. Folate Transport by ABCa11
   ATP [cytosol] + Folate [cytosol] + H2O [cytosol] -> ADP [cytosol] + Folate [extracellular space] + H+ [cytosol] + phosphate [cytosol]
   Genes: 706433.3.1345_25.peg

133. Folate Transport via Proton Symport
   Folate [extracellular space] + H+ [extracellular space] <-> Folate [cytosol] + H+ [cytosol]

134. potassium transport via uniport reversible (facilitated diffusion)
   potassium [extracellular space] <-> potassium [cytosol]

135. potassium proton antiporter irreversible
   H+ [extracellular space] + potassium [cytosol] -> H+ [cytosol] + potassium [extracellular space]
   Genes: ((g.3055.peg.1000)) or ((g.3055.peg.1393))

136. D-ribose transport out via ABC system
   ATP [cytosol] + H2O [cytosol] + D-ribose [cytosol] -> ADP [cytosol] + H+ [cytosol] + phosphate [cytosol] + D-ribose [extracellular space]
   Genes: (g.3055.peg.1472 or g.3055.peg.1372) and (g.3055.peg.1796 or g.3055.peg.1922)

137. D-ribose transport via ABC system, EC 3.6.3.17
   ATP [cytosol] + H2O [cytosol] + D-ribose [extracellular space] -> ADP [cytosol] + H+ [cytosol] + phosphate [cytosol] + D-ribose [cytosol]
   Genes: (g.3055.peg.1922 or g.3055.peg.1796) and (g.3055.peg.1372 or g.3055.peg.1472)

Subsystem: Transport, extracellular